Pathway: Pentose and glucuronate interconversions - Bacillus sp. CRB-7
KEGG pathway bcrb00040
Organism: Bacillus sp. CRB-7
The steps and any description are KEGG's general ones. This genome's genes are matched to them by orthology.
Only part of this genome's gene assignments is listed here.
Class: Metabolism > Carbohydrate metabolism

## Reactions
  D-Glucose 1-phosphate => UDP-glucose. UTP + D-Glucose 1-phosphate <=> Diphosphate + UDP-glucose (R00289, EC 2.7.7.9). Catalysed by UTP--glucose-1-phosphate uridylyltransferase: galU (K8M08_14765).
